A KEGG organism pathway
Organism: Nitratiruptor sp. SB155-2 (Prokaryotes > Bacteria > Campylobacterota > Nitratiruptor) (part 2 of 5)
The steps and any description are KEGG's general ones. This genome's genes are matched to them by orthology.

Reaction sequence 12
Step 5: Succinate <=> Fumarate. Quinone + Succinate <=> Hydroquinone + Fumarate (R02164, EC 1.3.5.1). Catalysed by succinate dehydrogenase flavoprotein subunit: NIS_0690; succinate dehydrogenase iron-sulfur subunit: NIS_0689; succinate dehydrogenase cytochrome b subunit: NIS_0688.
Step 6: Fumarate <=> (S)-Malate. (S)-Malate <=> Fumarate + H2O (R01082, EC 4.2.1.2). Catalysed by fumarate hydratase subunit alpha: NIS_0836; fumarate hydratase subunit beta: NIS_0837.
Step 7: (S)-Malate <=> Oxaloacetate. (S)-Malate + NAD+ <=> Oxaloacetate + NADH + H+ (R00342, EC 1.1.1.37). Catalysed by malate dehydrogenase: mdh (NIS_0835).

Reaction sequence 13
Step 1: L-Aspartate <=> 4-Phospho-L-aspartate. Reaction R00480 (NIS_1140), as in step 1 of reaction sequence 4.
Step 2: 4-Phospho-L-aspartate <=> L-Aspartate 4-semialdehyde. Reaction R02291 (NIS_0488), as in step 2 of reaction sequence 4.
Step 3: L-Aspartate 4-semialdehyde <=> L-Homoserine. L-Homoserine + NAD+ <=> L-Aspartate 4-semialdehyde + NADH + H+ (R01773, EC 1.1.1.3). Catalysed by homoserine dehydrogenase: NIS_1553. Alternatively: L-Homoserine + NADP+ <=> L-Aspartate 4-semialdehyde + NADPH + H+ (R01775, EC 1.1.1.3). Catalysed by homoserine dehydrogenase: NIS_1553.
Step 4: L-Homoserine <=> O-Phospho-L-homoserine. ATP + L-Homoserine <=> ADP + O-Phospho-L-homoserine (R01771, EC 2.7.1.39). Catalysed by homoserine kinase: thrB (NIS_0420).
Step 5: O-Phospho-L-homoserine <=> L-Threonine. O-Phospho-L-homoserine + H2O <=> L-Threonine + Orthophosphate (R01466, EC 4.2.3.1). Catalysed by threonine synthase: thrC (NIS_1040).

Reaction sequence 14
Step 1: Nitrate <=> Nitrite. Nitrite + Acceptor + H2O <=> Nitrate + Reduced acceptor (R00798, EC 1.7.99.-). Catalysed by nitrate reductase (cytochrome): napA (NIS_1808); nitrate reductase (cytochrome), electron transfer subunit: NIS_1805.
Alternative to step 1: Nitrate <=> Nitrite. 2 Ferrocytochrome + Nitrate <=> 2 Ferricytochrome + Nitrite + H2O (R03071, EC 1.9.6.1). Catalysed by nitrate reductase (cytochrome): napA.
Step 2: Nitrite <=> Nitric oxide. Nitric oxide + H2O + Ferricytochrome c <=> Nitrite + Ferrocytochrome c + H+ (R00783, EC 1.7.2.1). Catalysed by nitrite reductase (NO-forming) / hydroxylamine reductase: NIS_1794. Alternatively: Nitric oxide + H2O + Oxidized azurin <=> Nitrite + Reduced azurin + H+ (R00785, EC 1.7.2.1). Catalysed by nitrite reductase (NO-forming) / hydroxylamine reductase: NIS_1794.
Step 3: Nitric oxide <=> Nitrous oxide. 2 Nitric oxide + 2 Ferrocytochrome c + 2 H+ <=> Nitrous oxide + 2 Ferricytochrome c + H2O (R00294, EC 1.7.2.5). Catalysed by nitric oxide reductase subunit C: NIS_1796; nitric oxide reductase subunit B: NIS_1795.
Step 4: Nitrous oxide <=> Nitrogen. Nitrogen + 2 Ferricytochrome c + H2O <=> Nitrous oxide + 2 Ferrocytochrome c + 2 H+ (R02804, EC 1.7.2.4). Catalysed by nitrous-oxide reductase: NIS_1789.

Reaction sequence 15
Step 1: L-Glutamate <=> N-Acetyl-L-glutamate. Acetyl-CoA + L-Glutamate <=> CoA + N-Acetyl-L-glutamate (R00259, EC 2.3.1.1). Catalysed by amino-acid N-acetyltransferase: NIS_0782; glutamate N-acetyltransferase / amino-acid N-acetyltransferase: argJ (NIS_0318).
Step 2: N-Acetyl-L-glutamate <=> N-Acetyl-L-glutamate 5-phosphate. ATP + N-Acetyl-L-glutamate <=> ADP + N-Acetyl-L-glutamate 5-phosphate (R02649, EC 2.7.2.8). Catalysed by acetylglutamate kinase: argB (NIS_1042).
Step 3: N-Acetyl-L-glutamate 5-phosphate <=> N-Acetyl-L-glutamate 5-semialdehyde. N-Acetyl-L-glutamate 5-semialdehyde + Orthophosphate + NADP+ <=> N-Acetyl-L-glutamate 5-phosphate + NADPH + H+ (R03443, EC 1.2.1.38). Catalysed by N-acetyl-gamma-glutamyl-phosphate reductase: argC (NIS_1312).
Step 4: N-Acetyl-L-glutamate 5-semialdehyde <=> N-Acetylornithine. N-Acetylornithine + 2-Oxoglutarate <=> N-Acetyl-L-glutamate 5-semialdehyde + L-Glutamate (R02283, EC 2.6.1.11). Catalysed by acetylornithine/N-succinyldiaminopimelate aminotransferase: NIS_1065.
Step 5: N-Acetylornithine <=> L-Ornithine. N-Acetylornithine + L-Glutamate <=> L-Ornithine + N-Acetyl-L-glutamate (R02282, EC 2.3.1.35). Catalysed by glutamate N-acetyltransferase / amino-acid N-acetyltransferase: argJ.

Reaction sequence 16
Step 1: IMP <=> Xanthosine 5'-phosphate. IMP + NAD+ + H2O <=> Xanthosine 5'-phosphate + NADH + H+ (R01130, EC 1.1.1.205). Catalysed by IMP dehydrogenase: guaB (NIS_1280).
Step 2: Xanthosine 5'-phosphate <=> GMP. ATP + Xanthosine 5'-phosphate + Ammonia <=> AMP + Diphosphate + GMP (R01230, EC 6.3.5.2). Catalysed by GMP synthase (glutamine-hydrolysing): guaA (NIS_1339). Alternatively: ATP + Xanthosine 5'-phosphate + L-Glutamine + H2O <=> AMP + Diphosphate + GMP + L-Glutamate (R01231, EC 6.3.5.2). Catalysed by GMP synthase (glutamine-hydrolysing): guaA.
Step 3: GMP <=> GDP. ATP + GMP <=> ADP + GDP (R00332, EC 2.7.4.8). Catalysed by guanylate kinase: gmk (NIS_1497).
Step 4: GDP <=> GTP. ATP + GDP <=> ADP + GTP (R00330, EC 2.7.4.6). Catalysed by nucleoside-diphosphate kinase: ndk.

Reaction sequence 17
Step 1: UMP <=> UDP. ATP + UMP <=> ADP + UDP (R00158, EC 2.7.4.22). Catalysed by uridylate kinase: pyrH (NIS_0758).
Step 2: UDP <=> UTP. ATP + UDP <=> ADP + UTP (R00156, EC 2.7.4.6). Catalysed by nucleoside-diphosphate kinase: ndk.
Step 3: UTP <=> CTP. ATP + UTP + Ammonia <=> ADP + Orthophosphate + CTP (R00571, EC 6.3.4.2). Catalysed by CTP synthase: pyrG (NIS_0156). Alternatively: ATP + UTP + L-Glutamine + H2O <=> ADP + Orthophosphate + CTP + L-Glutamate (R00573, EC 6.3.4.2). Catalysed by CTP synthase: pyrG.
Step 4: CTP <=> CDP. ATP + CDP <=> ADP + CTP (R00570, EC 2.7.4.6). Catalysed by nucleoside-diphosphate kinase: ndk.

Reaction sequence 18
Step 1: Sedoheptulose 7-phosphate <=> D-glycero-beta-D-manno-Heptose 7-phosphate (R05645, EC 5.3.1.28). Catalysed by D-sedoheptulose 7-phosphate isomerase: NIS_1447.
Step 2: D-glycero-beta-D-manno-Heptose 7-phosphate <=> D-glycero-beta-D-manno-Heptose 1,7-bisphosphate. ATP + D-glycero-beta-D-manno-Heptose 7-phosphate <=> ADP + D-glycero-beta-D-manno-Heptose 1,7-bisphosphate (R05646, EC 2.7.1.167). Catalysed by D-beta-D-heptose 7-phosphate kinase / D-beta-D-heptose 1-phosphate adenosyltransferase: NIS_1448.
Step 3: D-glycero-beta-D-manno-Heptose 1,7-bisphosphate <=> D-glycero-beta-D-manno-Heptose 1-phosphate. D-glycero-beta-D-manno-Heptose 1,7-bisphosphate + H2O <=> D-glycero-beta-D-manno-Heptose 1-phosphate + Orthophosphate (R05647, EC 3.1.3.82). Catalysed by D-glycero-D-manno-heptose 1,7-bisphosphate phosphatase: NIS_1450.
Step 4: D-glycero-beta-D-manno-Heptose 1-phosphate <=> ADP-D-glycero-beta-D-manno-heptose. ATP + D-glycero-beta-D-manno-Heptose 1-phosphate <=> Diphosphate + ADP-D-glycero-beta-D-manno-heptose (R05644, EC 2.7.7.70). Catalysed by D-beta-D-heptose 7-phosphate kinase / D-beta-D-heptose 1-phosphate adenosyltransferase: NIS_1448.
Step 5: ADP-D-glycero-beta-D-manno-heptose <=> ADP-L-glycero-beta-D-manno-heptose (R05176, EC 5.1.3.20). Catalysed by ADP-L-glycero-D-manno-heptose 6-epimerase: NIS_1449.

Reaction sequence 19
Step 1: L-Aspartate <=> Iminoaspartate. L-Aspartate + Oxygen <=> Iminoaspartate + Hydrogen peroxide (R00481, EC 1.4.3.16). Catalysed by L-aspartate oxidase: NIS_1341.
Step 2: Iminoaspartate <=> Quinolinate. Quinolinate + 2 H2O + Orthophosphate <=> Iminoaspartate + Glycerone phosphate (R04292, EC 2.5.1.72). Catalysed by quinolinate synthase: nadA (NIS_0414).
Step 3: Quinolinate <=> Nicotinate D-ribonucleotide. Nicotinate D-ribonucleotide + Diphosphate + CO2 <=> Quinolinate + 5-Phospho-alpha-D-ribose 1-diphosphate (R03348, EC 2.4.2.19). Catalysed by nicotinate-nucleotide pyrophosphorylase (carboxylating): nadC (NIS_0415).
Step 4: Nicotinate D-ribonucleotide <=> Deamino-NAD+. ATP + Nicotinate D-ribonucleotide <=> Diphosphate + Deamino-NAD+ (R03005, EC 2.7.7.18). Catalysed by nicotinate-nucleotide adenylyltransferase: nadD (NIS_1493).
Step 5: Deamino-NAD+ <=> NAD+. ATP + Deamino-NAD+ + L-Glutamine + H2O <=> AMP + Diphosphate + NAD+ + L-Glutamate (R00257, EC 6.3.5.1). Catalysed by NAD+ synthase (glutamine-hydrolysing): NIS_0538.

Reaction sequence 20
Step 1: L-Valine <=> 3-Methyl-2-oxobutanoic acid. Reaction R01214 (ilvE), as in step 5 of reaction sequence 2.
Step 2: 3-Methyl-2-oxobutanoic acid <=> 2-Dehydropantoate. 5,10-Methylenetetrahydrofolate + 3-Methyl-2-oxobutanoic acid + H2O <=> Tetrahydrofolate + 2-Dehydropantoate (R01226, EC 2.1.2.11). Catalysed by 3-methyl-2-oxobutanoate hydroxymethyltransferase: panB (NIS_0373).
Step 3: 2-Dehydropantoate <=> (R)-Pantoate. (R)-Pantoate + NADP+ <=> 2-Dehydropantoate + NADPH + H+ (R02472, EC 1.1.1.169). Catalysed by 2-dehydropantoate 2-reductase: NIS_0534.
Step 4: New starting compound: L-Aspartate <=> beta-Alanine. L-Aspartate <=> beta-Alanine + CO2 (R00489, EC 4.1.1.11). Catalysed by aspartate 1-decarboxylase: panD (NIS_0255).
Step 5: (R)-Pantoate + beta-Alanine <=> Pantothenate. ATP + (R)-Pantoate + beta-Alanine <=> AMP + Diphosphate + Pantothenate (R02473, EC 6.3.2.1). Catalysed by pantoate--beta-alanine ligase: panC (NIS_1533).

Reaction sequence 21
Step 1: D-Fructose 6-phosphate + D-Glyceraldehyde 3-phosphate <=> D-Erythrose 4-phosphate + D-Xylulose 5-phosphate (R01067, EC 2.2.1.1). Catalysed by transketolase: NIS_0258.
Step 2: D-Erythrose 4-phosphate + D-Fructose 6-phosphate <=> Sedoheptulose 7-phosphate + D-Glyceraldehyde 3-phosphate. Sedoheptulose 7-phosphate + D-Glyceraldehyde 3-phosphate <=> D-Erythrose 4-phosphate + D-Fructose 6-phosphate (R08575, EC 2.2.1.2). Catalysed by transaldolase: tal (NIS_0382).
Step 3: Sedoheptulose 7-phosphate + D-Glyceraldehyde 3-phosphate <=> D-Ribose 5-phosphate + D-Xylulose 5-phosphate (R01641, EC 2.2.1.1). Catalysed by transketolase: NIS_0258.
Step 4: D-Xylulose 5-phosphate <=> D-Ribulose 5-phosphate. D-Ribulose 5-phosphate <=> D-Xylulose 5-phosphate (R01529, EC 5.1.3.1). Catalysed by ribulose-phosphate 3-epimerase: rpe (NIS_0320).
Step 5: D-Ribulose 5-phosphate <=> D-Ribose 5-phosphate. D-Ribose 5-phosphate <=> D-Ribulose 5-phosphate (R01056, EC 5.3.1.6). Catalysed by ribose 5-phosphate isomerase B: rpiB (NIS_0708).

Reaction sequence 22
Step 1: Pantothenate <=> D-4'-Phosphopantothenate. ATP + Pantothenate <=> ADP + D-4'-Phosphopantothenate (R03018, EC 2.7.1.33). Catalysed by type III pantothenate kinase: NIS_1170.
Step 2: D-4'-Phosphopantothenate <=> (R)-4'-Phosphopantothenoyl-L-cysteine. CTP + D-4'-Phosphopantothenate + L-Cysteine <=> CMP + Diphosphate + (R)-4'-Phosphopantothenoyl-L-cysteine (R04231, EC 6.3.2.5). Catalysed by phosphopantothenoylcysteine decarboxylase / phosphopantothenate---cysteine ligase: dfp (NIS_1104).
Step 3: (R)-4'-Phosphopantothenoyl-L-cysteine <=> Pantetheine 4'-phosphate. (R)-4'-Phosphopantothenoyl-L-cysteine <=> Pantetheine 4'-phosphate + CO2 (R03269, EC 4.1.1.36). Catalysed by phosphopantothenoylcysteine decarboxylase / phosphopantothenate---cysteine ligase: dfp.
Step 4: Pantetheine 4'-phosphate <=> Dephospho-CoA. ATP + Pantetheine 4'-phosphate <=> Diphosphate + Dephospho-CoA (R03035, EC 2.7.7.3). Catalysed by pantetheine-phosphate adenylyltransferase: coaD (NIS_0820).
Step 5: Dephospho-CoA <=> CoA. ATP + Dephospho-CoA <=> ADP + CoA (R00130, EC 2.7.1.24). Catalysed by dephospho-CoA kinase: NIS_0101.

Reaction sequence 23
Step 1: Pimeloyl-[acyl-carrier protein] <=> 8-Amino-7-oxononanoate. Pimeloyl-[acyl-carrier protein] + L-Alanine <=> 8-Amino-7-oxononanoate + Acyl-carrier protein + CO2 (R10124, EC 2.3.1.47). Catalysed by 8-amino-7-oxononanoate synthase: NIS_1523.
Step 2: New starting compound: Pimeloyl-CoA <=> 8-Amino-7-oxononanoate. Pimeloyl-CoA + L-Alanine <=> 8-Amino-7-oxononanoate + CoA + CO2 (R03210, EC 2.3.1.47). Catalysed by 8-amino-7-oxononanoate synthase: NIS_1523.
Step 3: 8-Amino-7-oxononanoate <=> 7,8-Diaminononanoate. S-Adenosyl-L-methionine + 8-Amino-7-oxononanoate <=> S-Adenosyl-4-methylthio-2-oxobutanoate + 7,8-Diaminononanoate (R03231, EC 2.6.1.62). Catalysed by adenosylmethionine---8-amino-7-oxononanoate aminotransferase: bioA (NIS_1030).
Step 4: 7,8-Diaminononanoate <=> Dethiobiotin. ATP + 7,8-Diaminononanoate + CO2 <=> ADP + Orthophosphate + Dethiobiotin (R03182, EC 6.3.3.3). Catalysed by dethiobiotin synthetase: NIS_0378.
Step 5: Dethiobiotin <=> Biotin. Dethiobiotin + Sulfur donor + 2 S-Adenosyl-L-methionine + 2 e- + 2 H+ <=> Biotin + 2 L-Methionine + 2 5'-Deoxyadenosine (R01078, EC 2.8.1.6). Catalysed by biotin synthase: bioB (NIS_1653).

Reaction sequence 24
Step 1: Chorismate <=> 3-[(1-Carboxyvinyl)oxy]benzoate. Chorismate <=> 3-[(1-Carboxyvinyl)oxy]benzoate + H2O (R10666, EC 4.2.1.151). Catalysed by chorismate dehydratase: NIS_1637.
Step 2: 3-[(1-Carboxyvinyl)oxy]benzoate <=> 6-Amino-6-deoxyfutalosine. S-Adenosyl-L-methionine + 3-[(1-Carboxyvinyl)oxy]benzoate + H2O <=> 6-Amino-6-deoxyfutalosine + L-Methionine + HCO3- (R10667, EC 2.5.1.120). Catalysed by aminodeoxyfutalosine synthase: NIS_0648.
Step 3: 6-Amino-6-deoxyfutalosine <=> Dehypoxanthine futalosine. 6-Amino-6-deoxyfutalosine + H2O <=> Dehypoxanthine futalosine + Adenine (R10668, EC 3.2.2.30). Catalysed by adenosylhomocysteine/aminodeoxyfutalosine nucleosidase: pfs (NIS_1209).
Step 4: Dehypoxanthine futalosine <=> Cyclic dehypoxanthine futalosine. Dehypoxanthine futalosine + S-Adenosyl-L-methionine <=> Cyclic dehypoxanthine futalosine + 5'-Deoxyadenosine + L-Methionine (R08588, EC 1.21.98.1). Catalysed by cyclic dehypoxanthinyl futalosine synthase: NIS_1358.
Step 5: Cyclic dehypoxanthine futalosine <=> 1,4-Dihydroxy-6-naphthoate. Cyclic dehypoxanthine futalosine <=> 1,4-Dihydroxy-6-naphthoate + Glycerone (R08589, EC 4.1.99.29). Catalysed by 5,8-dihydroxy-2-naphthoate synthase: NIS_1659.

Reaction sequence 25
Step 1: IMP <=> N6-(1,2-Dicarboxyethyl)-AMP. GTP + IMP + L-Aspartate <=> GDP + Orthophosphate + N6-(1,2-Dicarboxyethyl)-AMP (R01135, EC 6.3.4.4). Catalysed by adenylosuccinate synthase: purA (NIS_1625).
Step 2: N6-(1,2-Dicarboxyethyl)-AMP <=> AMP. N6-(1,2-Dicarboxyethyl)-AMP <=> Fumarate + AMP (R01083, EC 4.3.2.2). Catalysed by adenylosuccinate lyase: NIS_0054.
Step 3: AMP <=> ADP. ATP + AMP <=> 2 ADP (R00127, EC 2.7.4.3). Catalysed by adenylate kinase: NIS_0769.
Step 4: ADP <=> ATP. ATP + NDP <=> ADP + Nucleoside triphosphate (R00331, EC 2.7.4.6). Catalysed by nucleoside-diphosphate kinase: ndk.

Reaction sequence 26
Step 1: D-Ribulose 5-phosphate <=> D-Arabinose 5-phosphate. D-Arabinose 5-phosphate <=> D-Ribulose 5-phosphate (R01530, EC 5.3.1.13). Catalysed by arabinose-5-phosphate isomerase: NIS_0063.
Step 2: D-Arabinose 5-phosphate <=> 3-Deoxy-D-manno-octulosonate 8-phosphate. 3-Deoxy-D-manno-octulosonate 8-phosphate + Orthophosphate <=> Phosphoenolpyruvate + D-Arabinose 5-phosphate + H2O (R03254, EC 2.5.1.55). Catalysed by 2-dehydro-3-deoxyphosphooctonate aldolase (KDO 8-P synthase): kdsA (NIS_1364).
Step 3: 3-Deoxy-D-manno-octulosonate 8-phosphate <=> 3-Deoxy-D-manno-octulosonate. 3-Deoxy-D-manno-octulosonate 8-phosphate + H2O <=> 3-Deoxy-D-manno-octulosonate + Orthophosphate (R03350, EC 3.1.3.45). Catalysed by 3-deoxy-D-manno-octulosonate 8-phosphate phosphatase (KDO 8-P phosphatase): NIS_0778.
Step 4: 3-Deoxy-D-manno-octulosonate <=> CMP-3-deoxy-D-manno-octulosonate. CTP + 3-Deoxy-D-manno-octulosonate <=> Diphosphate + CMP-3-deoxy-D-manno-octulosonate (R03351, EC 2.7.7.38). Catalysed by 3-deoxy-manno-octulosonate cytidylyltransferase (CMP-KDO synthetase): kdsB (NIS_0993).

Reaction sequence 27
Step 1: 3-Methyl-2-oxobutanoic acid + Acetyl-CoA <=> alpha-Isopropylmalate. alpha-Isopropylmalate + CoA <=> Acetyl-CoA + 3-Methyl-2-oxobutanoic acid + H2O (R01213, EC 2.3.3.13). Catalysed by 2-isopropylmalate synthase: leuA (NIS_1407).
Step 2: alpha-Isopropylmalate => (2R,3S)-3-Isopropylmalate. alpha-Isopropylmalate <=> 2-Isopropylmaleate + H2O (R03968, EC 4.2.1.33). Catalysed by 3-isopropylmalate/(R)-2-methylmalate dehydratase large subunit: leuC (NIS_1669); 3-isopropylmalate/(R)-2-methylmalate dehydratase small subunit: leuD (NIS_0726). Then: (2R,3S)-3-Isopropylmalate <=> 2-Isopropylmaleate + H2O (R04001, EC 4.2.1.33). Catalysed by 3-isopropylmalate/(R)-2-methylmalate dehydratase large subunit: leuC; 3-isopropylmalate/(R)-2-methylmalate dehydratase small subunit: leuD.
Step 3: (2R,3S)-3-Isopropylmalate <=> 4-Methyl-2-oxopentanoate. (2R,3S)-3-Isopropylmalate + NAD+ <=> (2S)-2-Isopropyl-3-oxosuccinate + NADH + H+ (R04426, EC 1.1.1.85). Catalysed by 3-isopropylmalate dehydrogenase: leuB (NIS_0727). Then: 4-Methyl-2-oxopentanoate + CO2 <=> (2S)-2-Isopropyl-3-oxosuccinate (R01652). Non-enzymatic.

Reaction sequence 28 (genes listed for only part of it)
Step 1: Acetyl-CoA <=> Malonyl-CoA. ATP + Acetyl-CoA + HCO3- <=> ADP + Orthophosphate + Malonyl-CoA (R00742, EC 6.4.1.2). Catalysed by acetyl-CoA carboxylase, biotin carboxylase subunit: accC (NIS_1644); acetyl-CoA carboxylase carboxyl transferase subunit alpha: accA (NIS_0316); acetyl-CoA carboxylase carboxyl transferase subunit beta: accD (NIS_1198); acetyl-CoA carboxylase biotin carboxyl carrier protein: accB (NIS_1645).
Step 2: Malonyl-CoA <=> Malonyl-[acyl-carrier protein]. Malonyl-CoA + Acyl-carrier protein <=> CoA + Malonyl-[acyl-carrier protein] (R01626, EC 2.3.1.39). Catalysed by [acyl-carrier-protein] S-malonyltransferase: fabD (NIS_1211).
Step 3: From the substrate of step 1: Acetyl-CoA <=> Acetyl-[acyl-carrier protein]. Reaction R01624. No gene is listed for this step.
Step 4: Acetyl-[acyl-carrier protein] + Malonyl-[acyl-carrier protein] <=> Acetoacetyl-[acp]. Reaction R04355 (fabF), as in step 1 of reaction sequence 1.
Alternative to steps 3-4: Acetyl-CoA + Malonyl-[acyl-carrier protein] <=> Acetoacetyl-[acp]. Acetyl-CoA + Malonyl-[acyl-carrier protein] <=> Acetoacetyl-[acp] + CoA + CO2 (R10707, EC 2.3.1.180). Catalysed by 3-oxoacyl-[acyl-carrier-protein] synthase III: fabH (NIS_0399).

Reaction sequence 29
Step 1: Pyruvate + Thiamin diphosphate => 2-(alpha-Hydroxyethyl)thiamine diphosphate. Pyruvate + Thiamin diphosphate <=> 2-(alpha-Hydroxyethyl)thiamine diphosphate + CO2 (R00014, EC 1.2.4.1, 2.2.1.6). Catalysed by pyruvate dehydrogenase E1 component subunit alpha: NIS_0934; pyruvate dehydrogenase E1 component subunit beta: NIS_0933; acetolactate synthase I/II/III large subunit: ilvI; acetolactate synthase I/III small subunit: ilvH.
Step 2: 2-(alpha-Hydroxyethyl)thiamine diphosphate + Enzyme N6-(lipoyl)lysine <=> [Dihydrolipoyllysine-residue acetyltransferase] S-acetyldihydrolipoyllysine + Thiamin diphosphate (R03270, EC 1.2.4.1). Catalysed by pyruvate dehydrogenase E1 component subunit alpha: NIS_0934; pyruvate dehydrogenase E1 component subunit beta: NIS_0933.
Step 3: [Dihydrolipoyllysine-residue acetyltransferase] S-acetyldihydrolipoyllysine => Acetyl-CoA + Enzyme N6-(dihydrolipoyl)lysine. Acetyl-CoA + Enzyme N6-(dihydrolipoyl)lysine <=> CoA + [Dihydrolipoyllysine-residue acetyltransferase] S-acetyldihydrolipoyllysine (R02569, EC 2.3.1.12). Catalysed by pyruvate dehydrogenase E2 component (dihydrolipoyllysine-residue acetyltransferase): NIS_0932.
Alternative to steps 1-3: Pyruvate <=> Acetyl-CoA. Pyruvate + CoA + NAD+ <=> Acetyl-CoA + CO2 + NADH + H+ (R00209, EC 1.2.1.104). Catalysed by pyruvate dehydrogenase E1 component subunit alpha: NIS_0934; pyruvate dehydrogenase E1 component subunit beta: NIS_0933; dihydrolipoyl dehydrogenase: NIS_0931; pyruvate dehydrogenase E2 component (dihydrolipoyllysine-residue acetyltransferase): NIS_0932. Alternatively: 2 Reduced ferredoxin + Acetyl-CoA + CO2 + 2 H+ <=> 2 Oxidized ferredoxin + Pyruvate + CoA (R01196, EC 1.2.7.1, 1.2.7.11). Catalysed by pyruvate ferredoxin oxidoreductase alpha subunit: NIS_1603; pyruvate ferredoxin oxidoreductase beta subunit: NIS_1602; pyruvate ferredoxin oxidoreductase delta subunit: NIS_1604; pyruvate ferredoxin oxidoreductase gamma subunit: NIS_1605; 2-oxoglutarate/2-oxoacid ferredoxin oxidoreductase subunit alpha: NIS_0842; 2-oxoglutarate/2-oxoacid ferredoxin oxidoreductase subunit beta: NIS_0843. Alternatively: Pyruvate + CoA + Oxidized flavodoxin <=> Acetyl-CoA + CO2 + Reduced flavodoxin (R10866, EC 1.2.8.1). Catalysed by pyruvate synthase (flavodoxin) subunit B: NIS_1602; pyruvate synthase (flavodoxin) subunit C: NIS_1605; pyruvate synthase (flavodoxin) subunit D: NIS_1604.
Step 4: Enzyme N6-(dihydrolipoyl)lysine <=> Enzyme N6-(lipoyl)lysine. Reaction R07618 (NIS_0931), as in step 3 of reaction sequence 12.

Reaction sequence 30
Step 1: Octanoyl-[acp] <=> [Lipoyl-carrier protein E2]-N6-octanoyl-L-lysine. Octanoyl-[acp] + Lipoyl-carrier protein E2 <=> [Lipoyl-carrier protein E2]-N6-octanoyl-L-lysine + Acyl-carrier protein (R12427, EC 2.3.1.181). Catalysed by lipoyl(octanoyl) transferase: lipB (NIS_0926).
Step 2: [Lipoyl-carrier protein E2]-N6-octanoyl-L-lysine <=> Enzyme N6-(dihydrolipoyl)lysine. [Lipoyl-carrier protein E2]-N6-octanoyl-L-lysine + [Fe-S] cluster scaffold protein carrying a [4Fe-4S]2+ cluster + 2 S-Adenosyl-L-methionine + 2 Reduced [2Fe-2S] ferredoxin + 8 H+ <=> Enzyme N6-(dihydrolipoyl)lysine + [Fe-S] cluster scaffold protein + 2 Hydrogen sulfide + 4 Fe2+ + 2 L-Methionine + 2 5'-Deoxyadenosine + 2 Oxidized [2Fe-2S] ferredoxin (R12423, EC 2.8.1.8). Catalysed by lipoyl synthase: lipA (NIS_0925).
Step 3: From the substrate of step 1: Octanoyl-[acp] <=> [Glycine cleavage system H]-N6-octanoyl-L-lysine. Octanoyl-[acp] + Glycine cleavage system H <=> [Glycine cleavage system H]-N6-octanoyl-L-lysine + Acyl-carrier protein (R12428, EC 2.3.1.181). Catalysed by lipoyl(octanoyl) transferase: lipB.
Step 4: [Glycine cleavage system H]-N6-octanoyl-L-lysine <=> Dihydrolipoylprotein. [Glycine cleavage system H]-N6-octanoyl-L-lysine + [Fe-S] cluster scaffold protein carrying a [4Fe-4S]2+ cluster + 2 S-Adenosyl-L-methionine + 2 Reduced [2Fe-2S] ferredoxin + 8 H+ <=> Dihydrolipoylprotein + [Fe-S] cluster scaffold protein + 2 Hydrogen sulfide + 4 Fe2+ + 2 L-Methionine + 2 5'-Deoxyadenosine + 2 Oxidized [2Fe-2S] ferredoxin (R12424, EC 2.8.1.8). Catalysed by lipoyl synthase: lipA.

Reaction sequence 31
Step 1: L-Glutamate <=> L-Glutamyl 5-phosphate. ATP + L-Glutamate <=> ADP + L-Glutamyl 5-phosphate (R00239, EC 2.7.2.11). Catalysed by glutamate 5-kinase: proB (NIS_1231).
Step 2: L-Glutamyl 5-phosphate <=> L-Glutamate 5-semialdehyde. L-Glutamate 5-semialdehyde + Orthophosphate + NADP+ <=> L-Glutamyl 5-phosphate + NADPH + H+ (R03313, EC 1.2.1.41). Catalysed by glutamate-5-semialdehyde dehydrogenase: proA (NIS_0861).
Step 3: L-Glutamate 5-semialdehyde <=> (S)-1-Pyrroline-5-carboxylate. L-Glutamate 5-semialdehyde <=> (S)-1-Pyrroline-5-carboxylate + H2O (R03314). Non-enzymatic.
Step 4: (S)-1-Pyrroline-5-carboxylate <=> L-Proline. L-Proline + NADP+ <=> (S)-1-Pyrroline-5-carboxylate + NADPH + H+ (R01251, EC 1.5.1.2). Catalysed by pyrroline-5-carboxylate reductase: proC (NIS_1350).

Reaction sequence 32
Step 1: Phosphatidate <=> CDP-diacylglycerol. CTP + Phosphatidate <=> Diphosphate + CDP-diacylglycerol (R01799, EC 2.7.7.41). Catalysed by phosphatidate cytidylyltransferase: cdsA (NIS_1667).
Step 2: CDP-diacylglycerol <=> Phosphatidylserine. CDP-diacylglycerol + L-Serine <=> CMP + Phosphatidylserine (R01800, EC 2.7.8.8). Catalysed by CDP-diacylglycerol---serine O-phosphatidyltransferase: NIS_1408.
Step 3: Phosphatidylserine <=> Phosphatidylethanolamine. Phosphatidylserine <=> Phosphatidylethanolamine + CO2 (R02055, EC 4.1.1.65). Catalysed by phosphatidylserine decarboxylase: NIS_0802.

Reaction sequence 33
Step 1: Carbamoyl phosphate + L-Ornithine <=> L-Citrulline. Carbamoyl phosphate + L-Ornithine <=> Orthophosphate + L-Citrulline (R01398, EC 2.1.3.3). Catalysed by ornithine carbamoyltransferase: NIS_0361.
Step 2: L-Citrulline + L-Aspartate <=> N-(L-Arginino)succinate. ATP + L-Citrulline + L-Aspartate <=> AMP + Diphosphate + N-(L-Arginino)succinate (R01954, EC 6.3.4.5). Catalysed by argininosuccinate synthase: argG (NIS_0998).
Step 3: N-(L-Arginino)succinate <=> L-Arginine + Fumarate. N-(L-Arginino)succinate <=> Fumarate + L-Arginine (R01086, EC 4.3.2.1). Catalysed by argininosuccinate lyase: argH (NIS_0657).

Reaction sequence 34
Step 1: GDP-mannose <=> GDP-4-dehydro-6-deoxy-D-mannose. GDP-mannose <=> GDP-4-dehydro-6-deoxy-D-mannose + H2O (R00888, EC 4.2.1.47). Catalysed by GDPmannose 4,6-dehydratase: gmd (NIS_1386).
Step 2: GDP-4-dehydro-6-deoxy-D-mannose <=> GDP-6-deoxy-D-talose. GDP-6-deoxy-D-talose + NAD+ <=> GDP-4-dehydro-6-deoxy-D-mannose + NADH + H+ (R03396, EC 1.1.1.135). Catalysed by GDP-6-deoxy-D-talose 4-dehydrogenase: NIS_1385. Alternatively: GDP-6-deoxy-D-talose + NADP+ <=> GDP-4-dehydro-6-deoxy-D-mannose + NADPH + H+ (R03398, EC 1.1.1.135). Catalysed by GDP-6-deoxy-D-talose 4-dehydrogenase: NIS_1385.

Reaction sequence 35
Step 1: L-Serine <=> O-Acetyl-L-serine. L-Serine + Acetyl-CoA <=> O-Acetyl-L-serine + CoA (R00586, EC 2.3.1.30). Catalysed by serine O-acetyltransferase: NIS_0816.
Step 2: O-Acetyl-L-serine + Hydrogen sulfide <=> L-Cysteine. O-Acetyl-L-serine + Hydrogen sulfide <=> L-Cysteine + Acetate (R00897, EC 2.5.1.47). Catalysed by cysteine synthase: cysK (NIS_1469).

Reaction sequence 36
Step 1: UDP-glucose <=> UDP-glucuronate. UDP-glucose + H2O + 2 NAD+ <=> UDP-glucuronate + 2 NADH + 2 H+ (R00286, EC 1.1.1.22). Catalysed by UDPglucose 6-dehydrogenase: NIS_0741.
Step 2: UDP-glucuronate <=> UDP-D-galacturonate (R01385, EC 5.1.3.6). Catalysed by UDP-glucuronate 4-epimerase: NIS_1416.

Reaction sequence 37 (genes listed for only part of it)
Step 1: Acetyl-CoA <=> Pyruvate. Reaction R01196 (NIS_1603, NIS_1602, NIS_1604, NIS_1605, NIS_0842, NIS_0843), as in the alternative to steps 1-3 of reaction sequence 29. Alternatively: Reaction R10866 (NIS_1602, NIS_1605, NIS_1604), as in the alternative to steps 1-3 of reaction sequence 29.
Step 2: Pyruvate <=> Phosphoenolpyruvate. ATP + Pyruvate + H2O <=> AMP + Phosphoenolpyruvate + Orthophosphate (R00199, EC 2.7.9.2). Catalysed by pyruvate, water dikinase: ppsA (NIS_0923).
Step 3: Phosphoenolpyruvate <=> Oxaloacetate. Reaction R00345. No gene is listed for this step.
Alternative to steps 2-3: Pyruvate <=> Oxaloacetate. ATP + Pyruvate + HCO3- <=> ADP + Orthophosphate + Oxaloacetate (R00344, EC 6.4.1.1). Catalysed by pyruvate carboxylase subunit B: NIS_1303.
Step 4: Oxaloacetate <=> (S)-Malate. Reaction R00342 (mdh), as in step 7 of reaction sequence 12.
Step 5: (S)-Malate <=> Fumarate. Reaction R01082 (NIS_0836, NIS_0837), as in step 6 of reaction sequence 12.
Step 6: Fumarate <=> Succinate. Reaction R02164 (NIS_0690, NIS_0689, NIS_0688), as in step 5 of reaction sequence 12.
Step 7: Succinate <=> Succinyl-CoA. Reaction R00405 (sucD, sucC), as in step 4 of reaction sequence 12.
Step 8: Succinyl-CoA <=> 2-Oxoglutarate. Reaction R01197 (NIS_0842, NIS_0843, NIS_0841, NIS_0844), as in the alternative to steps 1-2 of reaction sequence 12.
Step 9: 2-Oxoglutarate <=> Isocitrate. Isocitrate + NADP+ <=> 2-Oxoglutarate + CO2 + NADPH + H+ (R00267, EC 1.1.1.42). Catalysed by isocitrate dehydrogenase: NIS_0834.
Step 10: Isocitrate <=> cis-Aconitate. Isocitrate <=> cis-Aconitate + H2O (R01900, EC 4.2.1.3). Catalysed by aconitate hydratase 2 / 2-methylisocitrate dehydratase: acnB (NIS_0828).
Step 11: cis-Aconitate <=> Citrate. Citrate <=> cis-Aconitate + H2O (R01325, EC 4.2.1.3). Catalysed by aconitate hydratase 2 / 2-methylisocitrate dehydratase: acnB.
Step 12: Citrate <=> (3S)-Citryl-CoA. Reaction R01322. No gene is listed for this step.
Step 13: (3S)-Citryl-CoA <=> Oxaloacetate + Acetyl-CoA. Reaction R00354. No gene is listed for this step.
Alternative to steps 12-13: Citrate <=> Acetyl-CoA. ATP + Citrate + CoA <=> ADP + Orthophosphate + Acetyl-CoA + Oxaloacetate (R00352, EC 2.3.3.8). Catalysed by ATP-citrate lyase alpha-subunit: NIS_0653; ATP-citrate lyase beta-subunit: NIS_0652.

Reaction sequence 38 (genes listed for only part of it)
Step 1: Acetyl-CoA + Oxaloacetate <=> Citrate. Reaction R00351. No gene is listed for this step.
Step 2: Citrate <=> Isocitrate. Reaction R01325 (acnB), as in step 11 of reaction sequence 37. Then: Reaction R01900 (acnB), as in step 10 of reaction sequence 37. Alternatively: Citrate <=> Isocitrate (R01324, EC 4.2.1.3). Catalysed by aconitate hydratase 2 / 2-methylisocitrate dehydratase: acnB.
Step 3: Isocitrate <=> 2-Oxoglutarate. Isocitrate + NADP+ <=> Oxalosuccinate + NADPH + H+ (R01899, EC 1.1.1.42). Catalysed by isocitrate dehydrogenase: NIS_0834. Then: Oxalosuccinate <=> 2-Oxoglutarate + CO2 (R00268, EC 1.1.1.42). Catalysed by isocitrate dehydrogenase: NIS_0834. Alternatively: Reaction R00267 (NIS_0834), as in step 9 of reaction sequence 37.
Step 4: 2-Oxoglutarate + Enzyme N6-(lipoyl)lysine => [Dihydrolipoyllysine-residue succinyltransferase] S-succinyldihydrolipoyllysine. Reaction R00621 then R03316 or R01700. No gene is listed for this step.
Step 5: [Dihydrolipoyllysine-residue succinyltransferase] S-succinyldihydrolipoyllysine => Succinyl-CoA + Enzyme N6-(dihydrolipoyl)lysine. Reaction R02570. No gene is listed for this step.
Step 6: Enzyme N6-(dihydrolipoyl)lysine <=> Enzyme N6-(lipoyl)lysine. Reaction R07618 (NIS_0931), as in step 3 of reaction sequence 12.
Alternative to steps 4-5: 2-Oxoglutarate <=> Succinyl-CoA. Reaction R01197 (NIS_0842, NIS_0843, NIS_0841, NIS_0844), as in the alternative to steps 1-2 of reaction sequence 12.
Step 7: Succinyl-CoA <=> Succinate. Reaction R00405 (sucD, sucC), as in step 4 of reaction sequence 12.
Step 8: Succinate <=> Fumarate. Reaction R02164 (NIS_0690, NIS_0689, NIS_0688), as in step 5 of reaction sequence 12.
Step 9: Fumarate <=> (S)-Malate. Reaction R01082 (NIS_0836, NIS_0837), as in step 6 of reaction sequence 12.
Step 10: (S)-Malate <=> Oxaloacetate. Reaction R00342 (mdh), as in step 7 of reaction sequence 12.

Reaction sequence 39
Step 1: 5-Phospho-alpha-D-ribose 1-diphosphate + L-Glutamine <=> 5-Phosphoribosylamine. 5-Phosphoribosylamine + Diphosphate + L-Glutamate <=> L-Glutamine + 5-Phospho-alpha-D-ribose 1-diphosphate + H2O (R01072, EC 2.4.2.14). Catalysed by amidophosphoribosyltransferase: purF (NIS_1547).
Step 2: 5-Phosphoribosylamine <=> 5'-Phosphoribosylglycinamide. ATP + 5-Phosphoribosylamine + Glycine <=> ADP + Orthophosphate + 5'-Phosphoribosylglycinamide (R04144, EC 6.3.4.13). Catalysed by phosphoribosylamine---glycine ligase: purD (NIS_1337).

The pathway described above: Metabolic pathways - Nitratiruptor sp. SB155-2
KEGG pathway nis01100
